Cardiolipin Biosynthesis CL(i-13:0/16:0/i-17:0/i-24:0) (SMP0686932)

Organism: Rattus norvegicus
Category: Metabolite Pathway / Metabolic
Propagated by homology from SMP0235579

Summary:
Cardiolipin (CL) is an important component of the inner mitochondrial membrane where it constitutes about 20% of the total lipid composition. It is essential for the optimal function of numerous enzymes that are involved in mitochondrial energy metabolism (Wikipedia). Cardiolipin biosynthesis occurs mainly in the mitochondria, but there also exists an alternative synthesis route for CDP-diacylglycerol that takes place in the endoplasmic reticulum. This second route may supplement this pathway. All membrane-localized enzymes are coloured dark green in the image. First, dihydroxyacetone phosphate (or glycerone phosphate) from glycolysis is used by the cytosolic enzyme glycerol-3-phosphate dehydrogenase [NAD(+)] to synthesize sn-glycerol 3-phosphate. Second, the mitochondrial outer membrane enzyme glycerol-3-phosphate acyltransferase esterifies an acyl-group to the sn-1 position of sn-glycerol 3-phosphate to form 1-acyl-sn-glycerol 3-phosphate (lysophosphatidic acid or LPA). Third, the enzyme 1-acyl-sn-glycerol-3-phosphate acyltransferase converts LPA into phosphatidic acid (PA or 1,2-diacyl-sn-glycerol 3-phosphate) by esterifying an acyl-group to the sn-2 position of the glycerol backbone. PA is then transferred to the inner mitochondrial membrane to continue cardiolipin synthesis. Fourth, magnesium-dependent phosphatidate cytidylyltransferase catalyzes the conversion of PA into CDP-diacylglycerol. Fifth, CDP-diacylglycerol--glycerol-3-phosphate 3-phosphatidyltransferase synthesizes phosphatidylglycerophosphate (PGP). Sixth, phosphatidylglycerophosphatase and protein-tyrosine phosphatase dephosphorylates PGP to form phosphatidylglycerol (PG). Last, cardiolipin synthase catalyzes the synthesis of cardiolipin by transferring a phosphatidyl group from a second CDP-diacylglycerol to PG. It requires a divalent metal cation cofactor.

References:
PMID 15057822, PMID 22673903, PMID 15489334, PMID 15632090